Lreu_ca_gp_standardlized (Lactobacillus_reuteri_MM41A_GEM): Glycine and Serine Metabolism
Organism: Limosilactobacillus reuteri
7 reactions and 5 genes.
The model file names no subsystems; reactions are grouped by the subsystem or pathway that their identifiers have in BiGG, VMH, KEGG or MetaCyc, so a group may be only a fragment of its pathway.

- Nicotinamide adenine dinucleotide phosphate + D-Serine ⇌ 2-Aminomalonate semialdehyde + H+ + Nicotinamide adenine dinucleotide phosphate - reduced in the cytosol. D-serine dehydrogenase, encoded by G_MBLCLPDI_00742.
- Nicotinamide adenine dinucleotide phosphate + L-Serine ⇌ 2-Aminomalonate semialdehyde + H+ + Nicotinamide adenine dinucleotide phosphate - reduced in the cytosol. L-serine dehydrogenase (EC 1.1.1.276), encoded by G_MBLCLPDI_00742.
- L-Homoserine + Nicotinamide adenine dinucleotide ⇌ L-Aspartate 4-semialdehyde + H+ + Nicotinamide adenine dinucleotide - reduced in the cytosol. HSDx (EC 1.1.1.3), no gene assigned.
- H2O + O-Phospho-L-serine → Phosphate + L-Serine in the cytosol. Phosphoserine phosphatase (L-serine) (EC 3.1.3.3), encoded by G_MBLCLPDI_01028.
- L-Serine + 5,6,7,8-Tetrahydrofolate ⇌ Glycine + H2O + 5,10-Methylenetetrahydrofolate in the cytosol. Glycine hydroxymethyltransferase, reversible (EC 2.1.2.1), encoded by G_MBLCLPDI_00504.
- L-Serine → Ammonium + Pyruvate in the cytosol. L-serine deaminase (EC 4.3.1.15, 4.3.1.17, 4.3.1.19), encoded by G_MBLCLPDI_01200 and G_MBLCLPDI_01201.
- Nicotinamide adenine dinucleotide + L-Threonine → L-2-Amino-3-oxobutanoate + H+ + Nicotinamide adenine dinucleotide - reduced in the cytosol. L-threonine dehydrogenase (EC 1.1.1.103), no gene assigned.